Glutathione metabolism in Enterococcus gallinarum
Subsystem of 1353.8 (emmamglass/PATHGENN), a genome-scale metabolic model of Enterococcus gallinarum. It holds 4 reactions and 5 genes.
The model file names no subsystems; reactions are grouped by the subsystem or pathway that their identifiers have in BiGG, VMH, KEGG or MetaCyc, so a group may be only a fragment of its pathway.
Gene identifiers with a prefix, such as ega:AL523_06650, appear to be sequence matches in KEGG and can belong to other species.

1. Gamma-Glutamylcysteine Synthetase (rxn27893_c), EC 6.3.2.2
   ATP + L-Glutamate + L-Cysteine => gamma-Glutamylcysteine + ADP + Phosphate + H+  (cytosol)
   Genes: ega:AL523_06650

2. Isocitrate Dehydrogenase (Nadp+) (rxn33806_c), EC 1.1.1.42
   NADP + Isocitrate => NADPH + CO2 + 2-Oxoglutarate  (cytosol)
   Genes: ega:AL523_06705

3. GLUTATHIONE PEROXIDASE 6 (rxn33349_c), EC 1.11.1.9
   H2O2 + 2 GSH => 2 H2O + Oxidized glutathione  (cytosol)
   Genes: ega:AL523_14965

4. Glutathione Reductase (Nadph) (rxn32133_c), EC 1.6.4.2, 1.8.1.7
   NADPH + H+ + Oxidized glutathione <=> NADP + 2 GSH  (cytosol)
   Genes: ega:AL523_04615 or ega:AL523_13815